One subsystem of AGORA2 Lachnobacterium bovis NK4B19, a genome-scale metabolic model of Lachnobacterium bovis NK4B19, version 2.01: 12 reactions and 12 genes.
Reactions are grouped by the subsystem they have in other AGORA2 strains.

- 5-Deoxyadenosine + H2O -> 5-deoxyribose + Adenine in the cytoplasm. 5-deoxyadenosine nuclosidase, no gene assigned.
- N(2)-acetyl-L-ornithine + 2-Oxoglutarate <-> 2-acetamido-5-oxopentanoate + L-glutamate in the cytoplasm. acetylornithine transaminase (EC 2.6.1.11), encoded by G620_RS0100540.
- ATP + L-glutamate -> ADP + L-Glutamate 5-phosphate in the cytoplasm. glutamate 5-kinase (EC 2.7.2.11), encoded by G620_RS0101875.
- L-Glutamate 5-phosphate + H+ + NADPH <-> L-Glutamate 5-semialdehyde + NADP+ + phosphate in the cytoplasm. Glutamate-5-semialdehyde dehydrogenase, reversible (EC 1.2.1.41), encoded by G620_RS0101890.
- N(2)-acetyl-L-ornithine + L-glutamate <-> N-acetyl-L-glutamate(2-) + Ornithine in the cytoplasm. ornithine transacetylase (EC 2.3.1.35), encoded by G620_RS0104200.
- N-acetyl-L-glutamate(2-) + ATP -> N-acetyl-L-gamma-glutamyl phosphate(3-) + ADP in the cytoplasm. acetylglutamate kinase (EC 2.7.2.8), encoded by G620_RS0100545.
- L-arginine + H+ -> agmatinium(2+) + CO2 in the cytoplasm. arginine decarboxylase (EC 4.1.1.19), encoded by G620_RS0104915.
- ATP + CO2 + Ammonium -> ADP + Carbamoyl phosphate + 2 H+ in the cytoplasm. Carbamate kinase, encoded by G620_RS0110790.
- 2-Oxoglutarate + erythro-4-hydroxy-L-glutamate(1-) -> 4-hydroxy-2-oxoglutarate(2-) + L-glutamate in the cytoplasm. L-Erythro-4-Hydroxyglutamate:2-Oxoglutarate Aminotransferase (EC 2.6.1.1), encoded by G620_RS0104135 or G620_RS0108650 or G620_RS0105405.
- 5-Methylthioadenosine + H2O -> 5-Methylthio-D-ribose + Adenine in the cytoplasm. methylthioadenosine nucleosidase (EC 3.2.2.16), encoded by G620_RS0106630 and G620_RS0106630.
- NADP+ + L-proline <-> 1-Pyrroline-5-carboxylate + 2 H+ + NADPH in the cytoplasm. L-ProlineNADP+ 5-oxidoreductase (EC 1.5.1.2), encoded by G620_RS0104195.
- NAD+ + L-proline -> 1-Pyrroline-5-carboxylate + 2 H+ + NADH in the cytoplasm. L-ProlineNAD+ 5-Oxidoreductase (EC 1.5.1.2, 1.5.99.8), encoded by G620_RS0104195.

Genes: G620_RS0100545, G620_RS0100540, G620_RS0104915, G620_RS0110790, G620_RS0104135, G620_RS0108650, G620_RS0105405, G620_RS0101890, G620_RS0101875, G620_RS0106630, G620_RS0104200, G620_RS0104195

Subsystem: Arginine and proline metabolism